One subsystem of Path2Models BMID000000142600, a genome-scale metabolic model of Bradyrhizobium oligotrophicum S58: 1 reaction and 3 genes.
The model assigns no subsystems; reactions are grouped by the KEGG pathway of their KEGG reaction, so a group may be only a fragment of its pathway. Arrows are two-way because the pipeline did not curate directions.

reaction | equation | compartment | EC | gene rule | PMID
sedoheptulose-7-phosphate:D-glyceraldehyde-3-phosphate glycolaldehydetransferase | sedoheptulose 7-phosphate(2-) + 1-deoxy-1-imino-D-erythrose 4-phosphate <-> 3-amino-3-deoxy-D-fructose 6-phosphate + D-ribose 5-phosphate | intracellular | 2.2.1.-, 2.2.1.1 | tkt [S58_12330] or S58_RS12335 [S58_25160] or S58_RS12340 [S58_25170] or tkt [S58_58810] | -

Genes: tkt, S58_RS12335, S58_RS12340

Subsystem: Biosynthesis of ansamycins